Nitrogen metabolism - Salmonella enterica subsp. enterica serovar Typhimurium ST4/74
KEGG pathway seb00910
Organism: Salmonella enterica subsp. enterica serovar Typhimurium ST4/74 (Prokaryotes > Bacteria > Enterobacteria > Salmonella)
Projected from a reference pathway through KEGG orthologs, so not all of it need apply to this organism.
Class: Metabolism > Energy metabolism

[Dissimilatory nitrate reduction, nitrate => ammonia (module M00530, complete in this genome)]
(1) Nitrate => Nitrite. Nitrite + Acceptor + H2O <=> Nitrate + Reduced acceptor (R00798, EC 1.7.99.-). Catalysed by nitrate reductase / nitrite oxidoreductase, alpha subunit: narZ (STM474_1590), narG (STM474_1781); nitrate reductase / nitrite oxidoreductase, beta subunit: narY (STM474_1591), narH (STM474_1780); nitrate reductase gamma subunit: narV (STM474_1593), narI (STM474_1778); nitrate reductase (cytochrome): napA (STM474_2355); nitrate reductase (cytochrome), electron transfer subunit: napB (STM474_2352). Alternatively: Nitrate + Hydroquinone <=> Nitrite + Quinone + H2O (R09497, EC 1.7.5.1). Catalysed by nitrate reductase / nitrite oxidoreductase, alpha subunit: narZ, narG; nitrate reductase / nitrite oxidoreductase, beta subunit: narY, narH; nitrate reductase gamma subunit: narV, narI. Alternatively: 2 Ferrocytochrome + Nitrate <=> 2 Ferricytochrome + Nitrite + H2O (R03071, EC 1.9.6.1). Catalysed by nitrate reductase (cytochrome): napA.
(2) Nitrite => Ammonia. Ammonia + 3 NAD+ + 2 H2O <=> Nitrite + 3 NADH + 3 H+ (R00787, EC 1.7.1.15). Catalysed by nitrite reductase (NADH) large subunit: nirB (STM474_3641); nitrite reductase (NADH) small subunit: nirD (STM474_3642). Alternatively: Ammonia + 2 H2O + 6 Ferricytochrome c <=> Nitrite + 6 Ferrocytochrome c + 6 H+ (R05712, EC 1.7.2.2). Catalysed by nitrite reductase (cytochrome c-552): nrfA (STM474_4473).

[Further reactions]
  Carbamoyl phosphate => Carbamate. ATP + Carbamate <=> ADP + Carbamoyl phosphate (R01395, EC 2.7.2.2). Catalysed by carbamate kinase: arcC (STM474_0553), STM474_4663.
  Ammonia => L-Glutamine. ATP + L-Glutamate + Ammonia <=> ADP + Orthophosphate + L-Glutamine (R00253, EC 6.3.1.2). Catalysed by glutamine synthetase: STM474_4185.
  L-Glutamate <=> Ammonia. L-Glutamate + NAD+ + H2O <=> 2-Oxoglutarate + Ammonia + NADH + H+ (R00243, EC 1.4.1.3). Catalysed by glutamate dehydrogenase (NAD(P)+): STM474_1815.
  L-Glutamate <=> Ammonia. L-Glutamate + NADP+ + H2O <=> 2-Oxoglutarate + Ammonia + NADPH + H+ (R00248, EC 1.4.1.13, 1.4.1.3, 1.4.1.4). Catalysed by glutamate dehydrogenase (NAD(P)+): STM474_1815; glutamate dehydrogenase (NADP+): gdhA (STM474_1303); glutamate synthase (NADPH) large chain: gltB (STM474_3490); glutamate synthase (NADPH) small chain: gltD (STM474_3491).
  L-Glutamine => L-Glutamate. 2 L-Glutamate + NADP+ <=> L-Glutamine + 2-Oxoglutarate + NADPH + H+ (R00114, EC 1.4.1.13). Catalysed by glutamate synthase (NADPH) large chain: gltB; glutamate synthase (NADPH) small chain: gltD.
  CO2 => HCO3-. HCO3- + H+ <=> CO2 + H2O (R10092, EC 4.2.1.1). Catalysed by carbonic anhydrase: yadF (STM474_0180), STM474_p1066.
  Hydroxylamine => Ammonia. Ammonia + NAD+ + H2O <=> Hydroxylamine + NADH + H+ (R00143, EC 1.7.99.1). Catalysed by hydroxylamine reductase: hcp (STM474_0924).

[Other genes on the map]
  narU (STM474_1589): nitrite extrusion protein 2 [K02575]
  narK (STM474_1782): nitrite extrusion protein [K02575]

[Modules complete in this genome]
  Dissimilatory nitrate reduction, nitrate => ammonia (M00530)
